One subsystem of No description (dengxiao01/model_contorl), a genome-scale metabolic model of Streptococcus pneumoniae R6: 4 reactions and 3 genes.
The model file names no subsystems; reactions are grouped by the subsystem or pathway that their identifiers have in BiGG, VMH, KEGG or MetaCyc, so a group may be only a fragment of its pathway.

1. mnxr145237, EC 2.7.6.3
   H(+) + (7,8-dihydropterin-6-yl)methyl diphosphate + AMP ⇌ ATP + 6-hydroxymethyl-7,8-dihydropterin  (generic compartment 1)
   Genes: sulD;spr0269

2. mnxr188454, EC 1.5.1.15, 3.5.4.9
   (6S)-10-formyltetrahydrofolate + H(+) ⇌ 5,10-methenyltetrahydrofolate + H2O  (generic compartment 1)
   Genes: folD;spr0729

3. mnxr188456, EC 1.5.1.15, 1.5.1.5
   (6R)-5,10-methylene-5,6,7,8-tetrahydrofolate + NADP(+) ⇌ 5,10-methenyltetrahydrofolate + NADPH  (generic compartment 1)
   Genes: folD;spr0729

4. mnxr191099, EC 6.3.4.3
   (6S)-10-formyltetrahydrofolate + ADP + phosphate ⇌ (6S)-5,6,7,8-tetrahydrofolate + formate + ATP  (generic compartment 1)
   Genes: fhs;spr1109

Genes: sulD;spr0269, folD;spr0729, fhs;spr1109

Subsystem: Folate Metabolism